tetrahydrofolate biosynthesis in Bacteroides xylanisolvens
Subsystem of Generated by homology with MetaCyc database (JunGeng/Microbiota-D3), a genome-scale metabolic model of Bacteroides xylanisolvens. It holds 3 reactions and 3 genes.

1. (2-amino-4-hydroxy-7,8-dihydropteridin-6-yl)methyl-diphosphate:4-aminobenzoate 2-amino-4-hydroxydihydropteridine-6-methenyltransferase;dihydropteroate synthase, EC 2.5.1.15
   (7,8-dihydropterin-6-yl)methyl diphosphate + 4-aminobenzoate => 7,8-dihydropteroate + diphosphate  (system)
   Genes: WP_141409601.1

2. dihydrofolate synthetase;folylpolyglutamate synthase, EC 6.3.2.12
   7,8-dihydropteroate + ATP + L-glutamate => ADP + 7,8-dihydrofolate monoglutamate + H+ + phosphate  (system)
   Genes: WP_117684775.1

3. dihydrofolate reductase, EC 1.5.1.3
   DIHYDROFOLATE-GLU-N + NADPH + H+ => NADP+ + H4PteGlun  (system)
   Genes: WP_141409533.1